Purine metabolism in Clostridium sp. CAG:167
Subsystem of 1262777.0 (lanl/friendlyNets), a genome-scale metabolic model of Clostridium sp. CAG:167. It holds 53 reactions and 40 genes.
The model file names no subsystems; reactions are grouped by the subsystem or pathway that their identifiers have in BiGG, VMH, KEGG or MetaCyc, so a group may be only a fragment of its pathway.

1. XTP pyrophosphohydrolase, EC 3.6.1.-, 3.6.1.19, 3.6.1.66
   XTP + H2O -> XMP + PPi + 2 H+  (cytosol)
   Genes: CCZ90881.1

2. Xanthosine-5'-phosphate:L-glutamine amido-ligase (AMP-forming), EC 6.3.5.2
   H2O + ATP + L-Glutamine + XMP -> PPi + AMP + L-Glutamate + 3 H+ + GMP  (cytosol)
   Genes: CCZ91429.1 or CCZ91429.1

3. Guanosine 5'-monophosphate phosphohydrolase, EC 3.1.3.5
   GMP + H2O -> Guanosine + Phosphate  (cytosol)
   Genes: CCZ90271.1

4. guanosine:phosphate alpha-D-ribosyltransferase, EC 2.4.2.1, 2.4.2.15
   Phosphate + Guanosine <-> Guanine + Ribose 1-phosphate  (cytosol)
   Genes: CCZ91629.1

5. GMP:diphosphate 5-phospho-alpha-D-ribosyltransferase, EC 2.4.2.22, 2.4.2.7, 2.4.2.8
   PRPP + Guanine -> PPi + H+ + GMP  (cytosol)
   Genes: CCZ91778.1

6. ATP:GMP phosphotransferase, EC 2.7.4.8
   ATP + H+ + GMP <-> ADP + GDP  (cytosol)
   Genes: CCZ90422.1

7. Deoxyguanosine:orthophosphate ribosyltransferase, EC 2.4.2.1, 2.4.2.4
   Phosphate + Deoxyguanosine <-> Guanine + deoxyribose-1-phosphate  (cytosol)
   Genes: CCZ91629.1

8. Guanine aminohydrolase, EC 3.5.4.3
   H2O + H+ + Guanine -> NH3 + XAN  (cytosol)
   Genes: CCZ90792.1

9. XMP:pyrophosphate phosphoribosyltransferase, EC 2.4.2.22, 2.4.2.8
   PRPP + XAN -> PPi + H+ + XMP  (cytosol)
   Genes: CCZ91231.1

10. Xanthosine 5'-phosphate phosphohydrolase, EC 3.1.3.5
   H2O + XMP -> Xanthosine + Phosphate  (cytosol)
   Genes: CCZ90271.1

11. Xanthosine:orthophosphate ribosyltransferase, EC 2.4.2.-, 2.4.2.1
   Phosphate + Xanthosine <-> XAN + Ribose 1-phosphate  (cytosol)
   Genes: CCZ91629.1

12. inosine:phosphate alpha-D-ribosyltransferase, EC 2.4.2.1, 2.4.2.15
   Phosphate + Inosine <-> Ribose 1-phosphate + HYXN  (cytosol)
   Genes: CCZ91629.1

13. IMP:diphosphate phospho-D-ribosyltransferase, EC 2.4.2.8
   PRPP + HYXN -> IMP + PPi + H+  (cytosol)
   Genes: CCZ91778.1

14. IMP:L-aspartate ligase (GDP-forming), EC 6.3.4.4
   GTP + L-Aspartate + IMP -> Phosphate + GDP + 2 H+ + Adenylosuccinate  (cytosol)
   Genes: CCZ90464.1

15. N6-(1,2-dicarboxyethyl)AMP AMP-lyase (fumarate-forming), EC 4.3.2.2
   Adenylosuccinate <-> Fumarate + AMP  (cytosol)
   Genes: CCZ91582.1 or CCZ91582.1

16. 1-(5'-Phosphoribosyl)-5-amino-4-(N-succinocarboxamide)-imidazole AMP-lyase, EC 4.3.2.2
   SAICAR <-> H+ + Fumarate + AICAR  (cytosol)
   Genes: CCZ91582.1

17. 10-Formyltetrahydrofolate:5'-phosphoribosyl-5-amino-4-imidazolecarboxamide formyltransferase, EC 2.1.2.3
   10-Formyltetrahydrofolate + AICAR <-> Tetrahydrofolate + FAICAR  (cytosol)
   Genes: CCZ90220.1

18. 10-Formyltetrahydrofolate:5'-phosphoribosylglycinamide formyltransferase, EC 2.1.2.2
   10-Formyltetrahydrofolate + GAR <-> H+ + Tetrahydrofolate + N-Formyl-GAR  (cytosol)
   Genes: CCZ91643.1

19. 5'-Phosphoribosylformylglycinamide:L-glutamine amido-ligase (ADP-forming), EC 6.3.5.3
   H2O + ATP + L-Glutamine + N-Formyl-GAR -> ADP + Phosphate + L-Glutamate + H+ + 5'-Phosphoribosylformylglycinamidine  (cytosol)
   Genes: CCZ91404.1 and CCZ91404.1

20. 2-(Formamido)-N1-(5-phosphoribosyl)acetamidine cyclo-ligase (ADP-forming), EC 6.3.3.1
   5'-Phosphoribosylformylglycinamidine + ATP -> AIR + ADP + Phosphate + H+  (cytosol)
   Genes: CCZ91644.1

21. IMP 1,2-hydrolase (decyclizing), EC 2.1.2.3, 3.5.4.10
   H2O + IMP <-> FAICAR  (cytosol)
   Genes: CCZ90221.1

22. Inosine 5'-monophosphate phosphohydrolase, EC 3.1.3.5, 3.1.3.99
   H2O + IMP -> Phosphate + Inosine  (cytosol)
   Genes: CCZ90271.1

23. IMP:NAD+ oxidoreductase, EC 1.1.1.205
   H2O + NAD + IMP <-> NADH + H+ + XMP  (cytosol)
   Genes: CCZ90587.1

24. Deoxyinosine:orthophosphate ribosyltransferase, EC 2.4.2.1, 2.4.2.4
   Deoxyinosine + Phosphate <-> HYXN + deoxyribose-1-phosphate  (cytosol)
   Genes: CCZ91629.1

25. Deoxyadenosine:orthophosphate ribosyltransferase, EC 2.4.2.1
   Deoxyadenosine + Phosphate <-> Adenine + deoxyribose-1-phosphate  (cytosol)
   Genes: CCZ91629.1

26. Adenosine:phosphate alpha-D-ribosyltransferase, EC 2.4.2.1
   Adenosine + Phosphate <-> Adenine + Ribose 1-phosphate  (cytosol)
   Genes: CCZ91629.1

27. guanosine-3',5'-bis(diphosphate) 3'-diphosphohydrolase, EC 3.1.7.2
   Guanosine 3',5'-bis(diphosphate) + H2O -> PPi + GDP  (cytosol)
   Genes: CCZ90279.1

28. Inosine 5'-triphosphate pyrophosphohydrolase, EC 3.6.1.-, 3.6.1.19, 3.6.1.8
   ITP + H2O -> PPi + 2 H+ + IMP  (cytosol)
   Genes: CCZ90881.1

29. ATP:AMP phosphotransferase, EC 2.7.4.3
   ATP + AMP + H+ <-> 2 ADP  (cytosol)
   Genes: CCZ91301.1

30. 2'-Deoxyguanosine 5'-monophosphate phosphohydrolase, EC 3.1.3.5
   dGMP + H2O -> Deoxyguanosine + Phosphate  (cytosol)
   Genes: CCZ90271.1

31. 2'-Deoxyguanosine 5'-triphosphate:oxydized-thioredoxin 2'-oxidoreductase, EC 1.17.4.2
   GTP + trdrd -> H2O + dGTP + trdox  (cytosol)
   Genes: CCZ90357.1 or CCZ89991.1 or CCZ90358.1

32. dGTP:pyruvate 2-O-phosphotransferase, EC 2.7.1.40
   dGTP + Pyruvate <-> dGDP + Phosphoenolpyruvate + H+  (cytosol)
   Genes: CCZ91745.1 or CCZ91746.1

33. dATP:pyruvate 2-O-phosphotransferase, EC 2.7.1.40
   Pyruvate + dATP <-> Phosphoenolpyruvate + H+ + dADP  (cytosol)
   Genes: CCZ91745.1 or CCZ91746.1

34. ATP:dAMP phosphotransferase, EC 2.7.4.11, 2.7.4.3
   dAMP + ATP + H+ <-> ADP + dADP  (cytosol)
   Genes: CCZ91301.1

35. 5-phosphoribosylamine:diphosphate phospho-alpha-D-ribosyltransferase (glutamate-amidating), EC 2.4.2.14
   H2O + L-Glutamine + PRPP -> 5-Phosphoribosylamine + PPi + L-Glutamate + H+  (cytosol)
   Genes: CCZ91583.1

36. 5-Phospho-D-ribosylamine:glycine ligase (ADP-forming), EC 6.3.4.13
   ATP + Glycine + 5-Phosphoribosylamine -> ADP + Phosphate + H+ + GAR  (cytosol)
   Genes: CCZ91642.1

37. 5-carboxyamino-1-(5-phospho-D-ribosyl)imidazole carboxymutase, EC 5.4.99.18
   5-phosphoribosyl-5-carboxyaminoimidazole <-> 5'-Phosphoribosyl-4-carboxy-5-aminoimidazole  (cytosol)
   Genes: CCZ91058.1

38. 1-(5-Phosphoribosyl)-5-amino-4-carboxyimidazole:L-aspartate ligase (ADP-forming), EC 6.3.2.6
   5'-Phosphoribosyl-4-carboxy-5-aminoimidazole + ATP + L-Aspartate -> SAICAR + ADP + Phosphate + H+  (cytosol)
   Genes: CCZ91765.1

39. ADPribose ribophosphohydrolase, EC 3.6.1.-, 3.6.1.13, 3.6.1.21
   ADPribose + H2O -> AMP + 2 H+ + ribose-5-phosphate  (cytosol)
   Genes: CCZ91651.1

40. ATP:sulfate adenylyltransferase, EC 2.7.7.4
   ATP + Sulfate -> PPi + APS  (cytosol)
   Genes: CCZ90038.1 or CCZ90037.1

41. ATP:adenylylsulfate 3'-phosphotransferase, EC 2.7.1.25
   ATP + APS -> 3-phosphoadenylylsulfate + ADP + H+  (cytosol)
   Genes: CCZ90037.1

42. GTP:pyruvate 2-O-phosphotransferase, EC 2.7.1.40
   Pyruvate + GTP -> GDP + Phosphoenolpyruvate + H+  (cytosol)
   Genes: CCZ91745.1 or CCZ91746.1

43. ATP:GTP 3'-diphosphotransferase, EC 2.7.6.5
   ATP + GTP -> Guanosine 5'-triphosphate,3'-diphosphate + AMP + 2 H+  (cytosol)
   Genes: CCZ90279.1 or CCZ90837.1 or CCZ91709.1

44. Urea amidohydrolase, EC 3.5.1.5
   Urea + H2O + 2 H+ -> CO2 + 2 NH3  (cytosol)
   Genes: ((CCZ91440.1 or CCZ91441.1) and CCZ91442.1) or (CCZ91437.1 and CCZ91438.1)

45. GTP phosphohydrolase (vesicle-releasing), EC 3.6.1.15, 3.6.1.5, 3.6.5.1
   H2O + GTP -> Phosphate + GDP + H+  (cytosol)
   Genes: CCZ90617.1

46. 2'-Deoxyadenosine 5'-monophosphate phosphohydrolase, EC 3.1.3.5
   H2O + dAMP -> Phosphate + Deoxyadenosine  (cytosol)
   Genes: CCZ90271.1

47. 2'-Deoxyguanosine 5'-diphosphate:oxidized-thioredoxin 2'-oxidoreductase, EC 1.17.4.1
   GDP + trdrd -> H2O + dGDP + trdox  (cytosol)
   Genes: CCZ90207.1

48. ATP:carbamate phosphotransferase, EC 2.7.2.2
   ATP + CO2 + NH3 <-> ADP + 2 H+ + Carbamoylphosphate  (cytosol)
   Genes: CCZ90191.1

49. 2'-Deoxyinosine-5'-triphosphate pyrophosphohydrolase, EC 3.6.1.-, 3.6.1.19
   dITP + H2O -> dIMP + PPi + 2 H+  (cytosol)
   Genes: CCZ90881.1

50. 2'-Deoxyadenosine 5'-triphosphate:oxydized-thioredoxin 2'-oxidoreductase, EC 1.17.4.2
   ATP + trdrd -> H2O + dATP + trdox  (cytosol)
   Genes: CCZ90357.1 or CCZ89991.1 or CCZ90358.1

51. rxn04457
   5-Hydroxy-2-oxo-4-ureido-2,5-dihydro-1H-imidazole-5-carboxylate -> (R)-Allantoin + CO2  (cytosol)

52. ATP:GDP phosphotransferase, EC 2.7.4.6
   ATP + GDP -> ADP + GTP  (cytosol)

53. ATP:adenosine 5'-phosphotransferase, EC 2.7.1.20, 2.7.1.74
   ATP + Adenosine -> ADP + AMP + H+  (cytosol)

Genes: CCZ91778.1, CCZ91629.1, CCZ91582.1, CCZ90881.1, CCZ90037.1, CCZ90279.1, CCZ91301.1, CCZ90271.1, CCZ91745.1, CCZ91746.1, CCZ91429.1, CCZ90357.1, CCZ89991.1, CCZ90358.1, CCZ91583.1, CCZ90464.1, CCZ91765.1, CCZ91231.1, CCZ90221.1, CCZ91058.1, CCZ91651.1, CCZ91642.1, CCZ90038.1, CCZ90837.1, CCZ91709.1, CCZ91440.1, CCZ91441.1, CCZ91442.1, CCZ91437.1, CCZ91438.1, CCZ91644.1, CCZ90220.1, CCZ90587.1, CCZ90617.1, CCZ91404.1, CCZ90207.1, CCZ90191.1, CCZ90792.1, CCZ91643.1, CCZ90422.1